One subsystem of 2702.434 (emmamglass/bacterialvaginosis_interactions), a genome-scale metabolic model of Gardnerella vaginalis: 6 reactions and 6 genes.
The model file names no subsystems; reactions are grouped by the subsystem or pathway that their identifiers have in BiGG, VMH, KEGG or MetaCyc, so a group may be only a fragment of its pathway.
Gene identifiers with a prefix, such as lrs:PX52LOC_03356, appear to be sequence matches in KEGG and can belong to other species.

1. R06099, EC 3.2.1.23
   LacCer + H2O <=> alpha-D-Galactose + Glucocerebroside  (cytosol)
   Genes: lrs:PX52LOC_03356 or tit:Thit_0052 or alus:STSP2_02529 or gvh:HMPREF9231_1385

2. Sulfatide sulfohydrolase, EC 3.1.6.1, 3.1.6.8
   Sulfatide + H2O <=> Cerebroside + Sulfate + H+  (cytosol)
   Genes: vir:X953_15095

3. Acylneuraminyl hydrolase, EC 3.2.1.18
   5-acetamido-3,5-dideoxy-D-glycero-beta-D-galacto-non-2-ulopyranosonate + Cerebroside <=> GM4 + H2O  (cytosol)
   Genes: gvh:HMPREF9231_0063

4. Sphinganine:NADP+ 3-oxidoreductase, EC 1.1.1.102
   Sphinganine + NADP <=> 3-Dehydrosphinganine + NADPH + H+  (cytosol)

5. Palmitoyl-CoA:L-serine C-palmitoyltransferase (decarboxylating), EC 2.3.1.50
   L-Serine + H+ + Palmitoyl-CoA <=> 3-Dehydrosphinganine + CoA + CO2  (cytosol)

6. ATP:sphinganine 1-phosphotransferase, EC 2.7.1.91
   Sphinganine + ATP <=> ADP + H+ + Sphinganine 1-phosphate  (cytosol)

Genes: lrs:PX52LOC_03356, tit:Thit_0052, alus:STSP2_02529, gvh:HMPREF9231_1385, vir:X953_15095, gvh:HMPREF9231_0063

Subsystem: Sphingolipid metabolism